One subsystem of KBase model GCF_000014205.1, a genome-scale metabolic model of Streptococcus sanguinis SK36: 5 reactions and 1 gene.
The model file names no subsystems; reactions are grouped by the subsystem or pathway that their identifiers have in BiGG, VMH, KEGG or MetaCyc, so a group may be only a fragment of its pathway.

1. ATP:thiamine diphosphotransferase, EC 2.7.6.2
   ATP + Thiamin ⇌ AMP + TPP + H+  (cytosol)
   Genes: SSA_2118

2. ATP:4-amino-2-methyl-5-phosphomethylpyrimidine phosphotransferase, EC 2.7.4.7
   ATP + H+ + 4-Amino-5-phosphomethyl-2-methylpyrimidine → ADP + 4-Amino-2-methyl-5-diphosphomethylpyrimidine  (cytosol)

3. 2-methyl-4-amino-5-hydroxymethylpyrimidine-diphosphate:4-methyl-5-(2-phosphoethyl)-thiazole 2-methyl-4-aminopyridine-5-methenyltransferase, EC 2.5.1.3
   4-Methyl-5--2-phosphoethyl-thiazole + 4-Amino-2-methyl-5-diphosphomethylpyrimidine → PPi + Thiamine phosphate  (cytosol)

4. ATP:thiamin-phosphate phosphotransferase, EC 2.7.4.16
   ATP + H+ + Thiamine phosphate → ADP + TPP  (cytosol)

5. 1-Deoxy-D-xylulose-5-phosphate pyruvate-lyase (carboxylating), EC 2.2.1.7
   Pyruvate + H+ + Glyceraldehyde3-phosphate → CO2 + 1-deoxy-D-xylulose5-phosphate  (cytosol)

Subsystem: Thiamine metabolism